Glycolysis / Gluconeogenesis in Megasphaera micronuciformis F0359
Subsystem of EMBL GEMs Megasphaera micronuciformis F0359, a genome-scale metabolic model of Megasphaera micronuciformis F0359. It holds 15 reactions and 20 genes.
The model file names no subsystems; reactions are grouped by the subsystem or pathway that their identifiers have in BiGG, VMH, KEGG or MetaCyc, so a group may be only a fragment of its pathway.

- D-Glycerate 2-phosphate <-> H2O + Phosphoenolpyruvate in the cytosol. Enolase (EC 4.2.1.11), encoded by WP_006940732.1.
- ADP + H+ + Phosphoenolpyruvate -> ATP + Pyruvate in the cytosol. Pyruvate kinase (EC 2.7.1.40), encoded by WP_006942388.1 or WP_040773275.1.
- L-Lactate + Nicotinamide adenine dinucleotide <-> H+ + Nicotinamide adenine dinucleotide - reduced + Pyruvate in the cytosol. L-lactate dehydrogenase (EC 1.1.1.27), encoded by WP_006940719.1 or WP_006941548.1.
- ATP + H2O + Pyruvate -> AMP + 2 H+ + Phosphoenolpyruvate + Phosphate in the cytosol. Phosphoenolpyruvate synthase (EC 2.7.9.2), encoded by WP_006941247.1.
- D-Glycerate 2-phosphate <-> 3-Phospho-D-glycerate in the cytosol. Phosphoglycerate mutase (EC 5.4.2.12), encoded by WP_006942226.1 or WP_006942832.1 or WP_083801184.1.
- 3-Phospho-D-glycerate + ATP <-> 3-Phospho-D-glyceroyl phosphate + ADP in the cytosol. Phosphoglycerate kinase (EC 2.7.2.3), encoded by WP_006943233.1.
- Glyceraldehyde 3-phosphate + Nicotinamide adenine dinucleotide + Phosphate <-> 3-Phospho-D-glyceroyl phosphate + H+ + Nicotinamide adenine dinucleotide - reduced in the cytosol. Glyceraldehyde-3-phosphate dehydrogenase (EC 1.2.1.59), encoded by WP_006943228.1 or WP_006943230.1 or WP_006943232.1.
- 3-Phospho-D-glyceroyl phosphate + H+ + Nicotinamide adenine dinucleotide phosphate - reduced -> Glyceraldehyde 3-phosphate + Nicotinamide adenine dinucleotide phosphate + Phosphate in the cytosol. Glyceraldehyde-3-phosphate dehydrogenase (NAD(P)+) (phosphorylating) (EC 1.2.1.59), encoded by WP_006943230.1.
- D-Fructose 1,6-bisphosphate <-> Dihydroxyacetone phosphate + Glyceraldehyde 3-phosphate in the cytosol. Fructose-bisphosphate aldolase (EC 4.1.2.13), encoded by WP_006942631.1.
- Dihydroxyacetone phosphate <-> Glyceraldehyde 3-phosphate in the cytosol. Triose-phosphate isomerase (EC 5.3.1.1), encoded by WP_006943233.1 or WP_006943234.1.
- D-Fructose 1,6-bisphosphate + H2O -> D-Fructose 6-phosphate + Phosphate in the cytosol. Fructose-bisphosphatase (EC 3.1.3.11), encoded by WP_006941055.1.
- ATP + D-Fructose 6-phosphate -> ADP + D-Fructose 1,6-bisphosphate + H+ in the cytosol. Phosphofructokinase (EC 2.7.1.11), encoded by WP_006942767.1.
- D-Glucose 6-phosphate <-> D-Fructose 6-phosphate in the cytosol. Glucose-6-phosphate isomerase (EC 5.3.1.9), encoded by WP_006941106.1.
- D-Glucose 6-phosphate + H2O -> D-Glucose + Phosphate in the cytosol. Glucose-6-phosphate phosphatase (EC 3.1.3.9), encoded by WP_006943221.1.
- ATP + D-Glucose -> ADP + D-Glucose 6-phosphate + H+ in the cytosol. Hexokinase (D-glucose:ATP) (EC 2.7.1.2), encoded by WP_006941813.1.

Genes: WP_006940732.1, WP_006942631.1, WP_006941055.1, WP_006943221.1, WP_006943228.1, WP_006943230.1, WP_006943232.1, WP_006941813.1, WP_006940719.1, WP_006941548.1, WP_006942767.1, WP_006941106.1, WP_006943233.1, WP_006942226.1, WP_006942832.1, WP_083801184.1, WP_006941247.1, WP_006942388.1, WP_040773275.1, WP_006943234.1